One subsystem of AGORA2 Streptococcus mitis SK564, a genome-scale metabolic model of Streptococcus mitis SK564, version 2.01: 8 reactions and 12 genes.

1. 2-Hydroxybutyrate:NAD+ Oxidoreductase, EC 1.1.1.27
   2-Hydroxybutyrate + Nicotinamide adenine dinucleotide <-> 2-Oxobutanoate + proton + Nicotinamide adenine dinucleotide - reduced  (cytosol)
   Genes: SMSK564_RS06245 or WP_000204727.1
   Rhea 36374; KEGG R01000; MetaNetX MNXR94796

2. 2-Oxobutanoate formate lyase, EC 2.3.1.54
   2-Oxobutanoate + Coenzyme A -> Formate + Propanoyl-CoA  (cytosol)
   Genes: SMSK564_RS11220
   MetaNetX MNXR3938

3. Phosphate acetyltransferase, EC 2.3.1.8
   hydrogenphosphate + Propanoyl-CoA -> Coenzyme A + Propanoyl phosphate  (cytosol)
   Genes: WP_000451587.1 or SMSK564_RS06590
   MetaNetX MNXR4501

4. Propionate kinase, EC 2.7.2.1
   ADP + Propanoyl phosphate <-> ATP + Propionate  (cytosol)
   Genes: SMSK564_RS08720 or WP_000167775.1
   MetaNetX MNXR4375

5. S 2 Methyl 3 oxopropanoyl CoA pyruvate carboxyltransferase
   (S)-methylmalonyl-CoA(5-) + Pyruvate <-> Oxaloacetate + Propanoyl-CoA  (cytosol)
   Genes: SMSK564_RS05510 or WP_001293841.1
   MetaNetX MNXR84576

6. Malonyl CoA pyruvate carboxytransferase
   Malonyl-CoA + Pyruvate <-> Acetyl-CoA + Oxaloacetate  (cytosol)
   Genes: WP_001293841.1 or SMSK564_RS05510
   MetaNetX MNXR14578

7. ATP:branched-chain-fatty-acid 1-phosphotransferase
   ATP + proton + Isobutyrate, 2-Methylpropanoate <-> 2-Methylpropanoyl phosphate + ADP  (cytosol)
   Genes: WP_000869651.1

8. 3-Oxopropanoate:NADP+ oxidoreductase (decarboxylating, CoA-acetylating)
   Coenzyme A + 3-oxopropanoate + Nicotinamide adenine dinucleotide phosphate <-> proton + Malonyl-CoA + Nicotinamide adenine dinucleotide phosphate - reduced  (cytosol)
   Genes: SMSK564_RS06560 or WP_000542462.1
   MetaNetX MNXR8994

Genes: SMSK564_RS06245, WP_000204727.1, WP_000869651.1, WP_001293841.1, SMSK564_RS05510, SMSK564_RS06560, WP_000542462.1, SMSK564_RS11220, SMSK564_RS08720, WP_000167775.1, WP_000451587.1, SMSK564_RS06590

Subsystem: Propanoate metabolism